Fructose and mannose metabolism in an organism or community that the file does not name
Subsystem of SRR9275195.asm1 (Gibbons-Lab/2021_microbiome_course_data), a genome-scale metabolic model of an organism or community that the file does not name. It holds 6 reactions and 5 genes.
The model file names no subsystems; reactions are grouped by the subsystem or pathway that their identifiers have in BiGG, VMH, KEGG or MetaCyc, so a group may be only a fragment of its pathway.

1. A6PAG
   ATP + D-Galactose → ADP + D-Galactose 6-phosphate + H+  (cytosol)
   Genes: k141_4_14

2. A6PAG2
   ATP + Beta D-Galactose → ADP + D-Galactose 6-phosphate + H+  (cytosol)
   Genes: k141_4_14

3. ABFPT2
   ATP + Beta-D-fructose → ADP + D-Fructose 6-phosphate + H+  (cytosol)

4. D Fructose 1 phosphate D glyceraldehyde 3 phosphate lyase (FBA2), EC 4.1.2.13
   D-Fructose 1-phosphate ⇌ Dihydroxyacetone phosphate + D-Glyceraldehyde  (cytosol)
   Genes: k141_21_130

5. Mannose 1 phosphate guanylyltransferase (MAN1PT), EC 2.7.7.13
   GTP + H+ + D-Mannose 1-phosphate → GDP-D-mannose + Diphosphate  (cytosol)
   Genes: k141_42_68 or k141_51_69

6. D sorbitol dehydrogenase  D fructose producing (SBTD_D2), EC 1.1.1.14, 1.1.1.15
   NAD+ + D-Sorbitol → D-Fructose + H+ + NADH  (cytosol)
   Genes: k141_9_6